488.146 (emmamglass/PATHGENN): Glycerolipid metabolism
Organism: Neisseria mucosa
4 reactions and 7 genes.
The model file names no subsystems; reactions are grouped by the subsystem or pathway that their identifiers have in BiGG, VMH, KEGG or MetaCyc, so a group may be only a fragment of its pathway.
The model names genes by KEGG entries, such as lis:LIL_12806. These are probably homologs, not this organism's own genes.

1. Monoacylglycerol Acylhydrolase, EC 3.1.1.23, 3.1.1.79
   Glyceride + H2O <-> Carboxylic acid + H+ + Glycerol  (cytosol)
   Genes: lis:LIL_12806 or spir:CWM47_29270

2. D-Glyceraldehyde:Nad+ Oxidoreductase, EC 1.2.1.3
   D-Glyceraldehyde + H2O + NAD -> NADH + 2 H+ + Glycerate  (cytosol)
   Genes: nsf:FAH66_01885

3. Phosphatidylglycerol:Membrane-Derived-Oligosaccharide-D-Glucose Glycerophosphotransferase, EC 2.7.8.20
   Diglucosyl-diacylglycerol + Phosphatidylglycerol <-> Glycerophosphoglycoglycerolipid + 1,2-Diacyl-sn-glycerol  (cytosol)
   Genes: rxy:Rxyl_0854

4. ATP:1,2-diacylglycerol 3-phosphotransferase, EC 2.7.1.107
   1,2-Diacyl-sn-glycerol + ATP <-> ADP + H+ + 1,2-diacyl-sn-glycerol 3-phosphate  (cytosol)
   Genes: nsf:FAH66_02020 or apr:Apre_0330 or pbw:D172_018895